One subsystem of bin31.mdl (vicru93/Community-scale-metabolic-modelling-in-AD), a genome-scale metabolic model of an organism or community that the file does not name: 6 reactions and 8 genes.
The model file names no subsystems; reactions are grouped by the subsystem or pathway that their identifiers have in BiGG, VMH, KEGG or MetaCyc, so a group may be only a fragment of its pathway.

- ATP + Ala-Ala + UDP-N-acetylmuramoyl-L-alanyl-gamma-D-glutamyl-L-lysine → ADP + Phosphate + H+ + UDPMurAc(oyl-L-Ala-D-gamma-Glu-L-Lys-D-Ala-D-Ala) in the cytosol. UDP-N-acetylmuramoyl-L-alanyl-D-glutamyl-L-lysine:alanyl-D-alanine (EC 6.3.2.10), encoded by bin31_IDBA_re-assembly_contigs.fa_assembly.RAST.CDS.1099_mRNA and bin31_IDBA_re-assembly_contigs.fa_assembly.RAST.CDS.1099.
- Undecaprenylphosphate + UDPMurAc(oyl-L-Ala-D-gamma-Glu-L-Lys-D-Ala-D-Ala) ⇌ UMP + MurAc(oyl-L-Ala-D-gamma-Glu-L-Lys-D-Ala-D-Ala)-diphospho- undecaprenol in the cytosol. UDPMurAc(oyl-L-Ala-D-gamma-Glu-L-Lys-D-Ala-D-Ala):undecaprenyl-phosphate phospho-N-acetylmuramoyl-pentapeptide-transferase (EC 2.7.8.13), encoded by bin31_IDBA_re-assembly_contigs.fa_assembly.RAST.CDS.1100_mRNA and bin31_IDBA_re-assembly_contigs.fa_assembly.RAST.CDS.1100.
- Undecaprenylphosphate + UDP-N-acetylmuramoyl-L-alanyl-D-glutamyl-6-carboxy-L-lysyl-D-alanyl- D-alanine ⇌ UMP + Undecaprenyl-diphospho-N-acetylmuramoyl-L-alanyl-D-glutamyl-meso-2-6-diaminopimeloyl-D-alanyl-D-alanine in the cytosol. UDP-N-acetylmuramoyl-L-alanyl-gamma-D-glutamyl-meso-2,6-diaminopimeloyl-D-alanyl-D-alanine:undecaprenyl-phosphate phospho-N-acetylmuramoyl-pentapeptide-transferase (EC 2.7.8.13), encoded by bin31_IDBA_re-assembly_contigs.fa_assembly.RAST.CDS.1100_mRNA and bin31_IDBA_re-assembly_contigs.fa_assembly.RAST.CDS.1100.
- UDP-N-acetylglucosamine + Undecaprenyl-diphospho-N-acetylmuramoyl-L-alanyl-D-glutamyl-meso-2-6-diaminopimeloyl-D-alanyl-D-alanine ⇌ UDP + Undecaprenyl-diphospho-N-acetylmuramoyl--N-acetylglucosamine-L-ala-D-glu-meso-2-6-diaminopimeloyl-D-ala-D-ala in the cytosol. UDP-N-acetyl-D-glucosamine:undecaprenyl-diphospho-N-acetylmuramoyl-L-alanyl-gamma-D-glutamyl-meso-2,6-diaminopimeloyl-D-alanyl-D-alanine 4-beta-N-acetylglucosaminlytransferase (EC 2.4.1.227), encoded by bin31_IDBA_re-assembly_contigs.fa_assembly.RAST.CDS.368_mRNA and bin31_IDBA_re-assembly_contigs.fa_assembly.RAST.CDS.368.
- UDP-N-acetylglucosamine + MurAc(oyl-L-Ala-D-gamma-Glu-L-Lys-D-Ala-D-Ala)-diphospho- undecaprenol ⇌ UDP + Undecaprenyl-diphospho-N-acetylmuramoyl-(N-acetylglucosamine)-L-alanyl-gamma-D-glutamyl-L-lysyl-D-alanyl-D-alanine in the cytosol. UDP-N-acetyl-D-glucosamine:N-acetyl-alpha-D-muramyl(oyl-L-Ala-gamma-D-Glu-L-Lys-D-Ala-D-Ala)-diphosphoundecaprenol 4-beta-N-acetylglucosaminlytransferase (EC 2.4.1.227), encoded by bin31_IDBA_re-assembly_contigs.fa_assembly.RAST.CDS.368_mRNA and bin31_IDBA_re-assembly_contigs.fa_assembly.RAST.CDS.368.
- H2O + Bactoprenyl diphosphate → Phosphate + 2 H+ + Undecaprenylphosphate in the cytosol. Undecaprenyl-diphosphate phosphohydrolase (EC 3.6.1.27), encoded by bin31_IDBA_re-assembly_contigs.fa_assembly.RAST.CDS.246_mRNA and bin31_IDBA_re-assembly_contigs.fa_assembly.RAST.CDS.246.

Genes: bin31_IDBA_re-assembly_contigs.fa_assembly.RAST.CDS.368_mRNA, bin31_IDBA_re-assembly_contigs.fa_assembly.RAST.CDS.368, bin31_IDBA_re-assembly_contigs.fa_assembly.RAST.CDS.1100_mRNA, bin31_IDBA_re-assembly_contigs.fa_assembly.RAST.CDS.1100, bin31_IDBA_re-assembly_contigs.fa_assembly.RAST.CDS.1099_mRNA, bin31_IDBA_re-assembly_contigs.fa_assembly.RAST.CDS.1099, bin31_IDBA_re-assembly_contigs.fa_assembly.RAST.CDS.246_mRNA, bin31_IDBA_re-assembly_contigs.fa_assembly.RAST.CDS.246

Subsystem: Peptidoglycan biosynthesis